Biotin metabolism in Anabaena cylindrica (strain ATCC 27899 / PCC 7122)
Subsystem of Path2Models BMID000000142405, a genome-scale metabolic model of Anabaena cylindrica (strain ATCC 27899 / PCC 7122). It holds 14 reactions and 12 genes.
The model assigns no subsystems; reactions are grouped by the KEGG pathway of their KEGG reaction, so a group may be only a fragment of its pathway. Arrows are two-way because the pipeline did not curate directions.

1. Biotinyl-5'-AMP:apo-[carboxylase] ligase (AMP-forming) (MNXR48741_i), EC 6.3.4.10, 6.3.4.11, 6.3.4.15, 6.3.4.9
   H(+) + AMP + Holo-[carboxylase] ⇌ biotinyl-5'-AMP + Apo-[carboxylase]  (intracellular)
   Genes: Anacy_1812

2. biotin:CoA ligase (AMP-forming) (MNXR934_i), EC 6.2.1.11, 6.3.4.10, 6.3.4.11, 6.3.4.15, 6.3.4.9
   H(+) + ATP + biotin ⇌ diphosphate(3-) + biotinyl-5'-AMP  (intracellular)
   Genes: Anacy_1812

3. dethiobiotin:sulfur sulfurtransferase (MNXR59220_i), EC 2.8.1.6
   2 H(+) + dethiobiotin(1-) + 2 S-adenosyl-L-methionine + 2 e(-) + a sulfur acceptor ⇌ biotin + 2 5'-deoxyadenosine + 2 L-methionine zwitterion  (intracellular)
   Genes: Anacy_3353

4. 7,8-Diaminononanoate:carbon-dioxide cyclo-ligase (MNXR1455_i), EC 6.3.3.3
   3 H(+) + dethiobiotin(1-) + ADP + phosphate ⇌ 7,8-diaminononanoate cation + CO(2) + ATP  (intracellular)
   Genes: Anacy_4577

5. 6-Carboxyhexanoyl-CoA:L-alanine C-carboxyhexanoyltransferase (decarboxylating) (MNXR733_i), EC 2.3.1.47
   H(+) + L-alanine zwitterion + pimeloyl-CoA(5-) ⇌ 8-amino-7-oxononanoic acid zwitterion + CoA + CO(2)  (intracellular)
   Genes: Anacy_4435

6. RXN-11484.c (MNXR61376_i), EC 2.3.1.47
   8-amino-7-oxononanoic acid zwitterion + CO(2) + holo-[acyl-carrier protein] ⇌ Pimelyl-[acyl-carrier protein] + L-alanine zwitterion  (intracellular)
   Genes: Anacy_4435

7. glutaryl-[acp]-methyl-ester:malonyl-[acyl-carrier protein] C-acyltransferase (decarboxylating) (MNXR61371_i), EC 2.3.1.179, 2.3.1.41
   CO(2) + holo-[acyl-carrier protein] + 3-Ketopimeloyl-[acp] methyl ester ⇌ carboxyacetyl-[acyl-carrier protein] + Glutaryl-[acp] methyl ester  (intracellular)
   Genes: Anacy_2581 or Anacy_4171

8. glutaryl-[acp]-methyl-ester:NADP+ oxidoreductase (MNXR61370_i), EC 1.3.1.10
   H(+) + NADPH + Enoylglutaryl-[acp] methyl ester ⇌ NADP(+) + Glutaryl-[acp] methyl ester  (intracellular)
   Genes: Anacy_2573

9. 3-hydroxyglutaryl-[acp]-methyl-ester:NADP+ oxidoreductase (MNXR61368_i), EC 1.1.1.100
   H(+) + NADPH + 3-Ketoglutaryl-[acp] methyl ester ⇌ NADP(+) + 3-Hydroxyglutaryl-[acp] methyl ester  (intracellular)
   Genes: Anacy_0348 or Anacy_1150 or Anacy_1258 or Anacy_4756

10. 3-hydroxyglutaryl-[acp]-methyl-ester hydro-lyase (MNXR61369_i), EC 4.2.1.59
   H2O + Enoylglutaryl-[acp] methyl ester ⇌ 3-Hydroxyglutaryl-[acp] methyl ester  (intracellular)
   Genes: Anacy_3966

11. 3-hydroxypimeloyl-[acp]-methyl-ester:NADP+ oxidoreductase (MNXR61372_i), EC 1.1.1.100
   H(+) + NADPH + 3-Ketopimeloyl-[acp] methyl ester ⇌ NADP(+) + 3-Hydroxypimeloyl-[acp] methyl ester  (intracellular)
   Genes: Anacy_0348 or Anacy_1150 or Anacy_1258 or Anacy_4756

12. 3-hydroxypimeloyl-[acp]-methyl-ester hydro-lyase (MNXR61373_i), EC 4.2.1.59
   H2O + Enoylpimeloyl-[acp] methyl ester ⇌ 3-Hydroxypimeloyl-[acp] methyl ester  (intracellular)
   Genes: Anacy_3966

13. pimelyl-[acyl-carrier protein]-methyl-ester:NADP+ oxidoreductase (MNXR61374_i), EC 1.3.1.10
   H(+) + NADPH + Enoylpimeloyl-[acp] methyl ester ⇌ Pimelyl-[acyl-carrier protein] methyl ester + NADP(+)  (intracellular)
   Genes: Anacy_2573

14. malonyl-[acyl-carrier protein]-methyl-ester:malonyl-[acyl-carrier protein] C-acyltransferase (MNXR61367_i), EC 2.3.1.179, 2.3.1.41
   CO(2) + holo-[acyl-carrier protein] + 3-Ketoglutaryl-[acp] methyl ester ⇌ carboxyacetyl-[acyl-carrier protein] + Malonyl-[acp] methyl ester  (intracellular)
   Genes: Anacy_2581 or Anacy_4171